AGORA2 Bacillus atrophaeus BACI051 N: Vitamin A metabolism
Organism: Bacillus atrophaeus BACI051 N
4 reactions and 8 genes.

1. Retinol Dehydrogenase (All-Trans) (RDH1), EC 1.1.1.1, 1.1.1.105
   Nicotinamide adenine dinucleotide + All-trans-Retinol <=> proton + Nicotinamide adenine dinucleotide - reduced + All-trans-Retinal  (cytosol)
   Genes: WP_003326009.1 or BAC51N_RS13550 or WP_003327930.1 or WP_003327856.1 or WP_003327219.1
   Rhea 21287; KEGG R02124; MetaNetX MNXR103439

2. Retinol Isomerase (11-Cis) (RETI1), EC 5.2.1.7
   All-trans-Retinol <=> 11-cis-retinol  (cytosol)
   Genes: tpiA
   MetaNetX MNXR104002

3. Long-Chain-Alcohol O-Fatty-Acyltransferase (HMR_6671), EC 2.3.1.75, 2.3.1.76, 2.3.1.135
   Palmitoyl-CoA (n-C16:0CoA) + 11-cis-retinol <=> 11-Cis-Retinyl-Palmitate + Coenzyme A  (cytosol)
   Genes: BAC51N_RS12870 or pta
   KEGG R08381

4. Acyl-CoA:retinol O-acyltransferase (RTNLAT)
   Acyl coenzyme A + All-trans-Retinol <=> Retinyl Ester + Coenzyme A + proton  (cytosol)
   Genes: pta or BAC51N_RS12870

Genes: BAC51N_RS12870, pta, WP_003326009.1, BAC51N_RS13550, WP_003327930.1, WP_003327856.1, WP_003327219.1, tpiA